One subsystem of SRR9220164.asm1 (Gibbons-Lab/2021_microbiome_course_data), a genome-scale metabolic model of an organism or community that the file does not name: 3 reactions and 4 genes.
The model file names no subsystems; reactions are grouped by the subsystem or pathway that their identifiers have in BiGG, VMH, KEGG or MetaCyc, so a group may be only a fragment of its pathway.

reaction | equation | compartment | EC | gene rule | PMID
BUTCT2 | Acetoacetate + Butanoyl-CoA -> Acetoacetyl-CoA + Butyrate (n-C4:0) | cytosol | - | k141_119_31 and k141_119_32 | -
GCDH | Glutaryl-CoA mitochondria <-> Crotonoyl-CoA + CO2 + H+ | cytosol | - | k141_227_80 | -
OGDE1 | 2 Oxoadipate + Lipoamide + H+ -> S-Glutaryldihydrolipoamide + CO2 | cytosol | - | k141_218_7 | -

Subsystem: Lysine degradation